Rhodosporidium toruloides-GEM_v1.3.0 (SysBioChalmers/MESBcourse): Amino sugar and nucleotide sugar metabolism
Organism: Rhodotorula toruloides NP11
56 reactions and 28 genes.
The model file names no subsystems; reactions are grouped by the subsystem or pathway that their identifiers have in BiGG, VMH, KEGG or MetaCyc, so a group may be only a fragment of its pathway.

reaction | equation | compartment | EC | gene rule | PMID
galactokinase | 0.127989 prot_M7X4N6 + ATP + D-galactose → ADP + alpha-D-galactose 1-phosphate + H+ | cytoplasm | 2.7.1.6 | RHTO_05737 | -
galactose-1-phosphate uridylyltransferase | 0.0129866 prot_M7WD91 + alpha-D-galactose 1-phosphate + H+ + UTP → diphosphate + UDP-D-galactose | cytoplasm | 2.7.7.12 | RHTO_06405 | -
UDPglucose 4-epimerase (reversible) | 0.0092348 prot_M7Y042 + UDP-D-galactose → UDP-D-glucose | cytoplasm | 5.1.3.2, 5.1.3.3 | RHTO_00391 | -
UDPglucose 4-epimerase | 0.0092348 prot_M7Y042 + UDP-D-glucose → UDP-D-galactose | cytoplasm | 5.1.3.2, 5.1.3.3 | RHTO_00391 | -
UDPglucose--hexose-1-phosphate uridylyltransferase (reversible) | 0.0129866 prot_M7WD91 + D-glucose 1-phosphate + UDP-D-galactose → alpha-D-galactose 1-phosphate + UDP-D-glucose | cytoplasm | 2.7.7.12 | RHTO_06405 | -
UDPglucose--hexose-1-phosphate uridylyltransferase | 0.0129866 prot_M7WD91 + alpha-D-galactose 1-phosphate + UDP-D-glucose → D-glucose 1-phosphate + UDP-D-galactose | cytoplasm | 2.7.7.12 | RHTO_06405 | -
phosphoglucomutase (reversible) | 0.042389 prot_M7WYL9 + D-glucose 1-phosphate → D-glucose 6-phosphate | cytoplasm | 5.4.2.2 | RHTO_07820 | -
glucose-6-phosphate isomerase | 0.00615963 prot_M7WNZ9 + D-glucose 6-phosphate → D-fructose 6-phosphate | cytoplasm | 5.3.1.9 | RHTO_04058 | -
glucose-6-phosphate isomerase (reversible) | 0.0262021 prot_M7WNZ9 + D-fructose 6-phosphate → D-glucose 6-phosphate | cytoplasm | 5.3.1.9 | RHTO_04058 | -
phosphoglucomutase | 0.042389 prot_M7WYL9 + D-glucose 6-phosphate → D-glucose 1-phosphate | cytoplasm | 5.4.2.2 | RHTO_07820 | -
UTP-glucose-1-phosphate uridylyltransferase | 0.17205 prot_M7WKC4 + D-glucose 1-phosphate + H+ + UTP → diphosphate + UDP-D-glucose | cytoplasm | 2.7.7.9 | RHTO_06551 | -
UTP-glucose-1-phosphate uridylyltransferase (reversible) | 2.53171 prot_M7WKC4 + diphosphate + UDP-D-glucose → D-glucose 1-phosphate + H+ + UTP | cytoplasm | 2.7.7.9 | RHTO_06551 | -
UDP-N-acetylglucosamine diphosphorylase | 4.21545 prot_M7XPM3 + H+ + N-acetyl-alpha-D-glucosamine 1-phosphate + UTP → diphosphate + UDP-N-acetyl-alpha-D-glucosamine | cytoplasm | 2.7.7.23 | RHTO_00287 | -
chitin synthase | 0.114065 prot_M7X6K6 + UDP-N-acetyl-alpha-D-glucosamine → chitin + H+ + UDP | cytoplasm | 2.4.1.16 | RHTO_00133 | -
chitin deacetylase | 0.12117 prot_M7X090 [cytoplasm] + chitin [cytoplasm] + H2O [cytoplasm] → acetate [cytoplasm] + chitosan [cell envelope] + H+ [cytoplasm] | several | 3.5.1.41 | RHTO_07259 | -
chitin synthase | 0.150204 prot_M7Y0B9 + UDP-N-acetyl-alpha-D-glucosamine → chitin + H+ + UDP | cytoplasm | 2.4.1.16 | RHTO_00456 | -
chitin synthase | 0.0728967 prot_M7XL11 + UDP-N-acetyl-alpha-D-glucosamine → chitin + H+ + UDP | cytoplasm | 2.4.1.16 | RHTO_02459 | -
chitin synthase | 0.076439 prot_M7WHB7 + UDP-N-acetyl-alpha-D-glucosamine → chitin + H+ + UDP | cytoplasm | 2.4.1.16 | RHTO_03900 | -
chitin synthase | 0.0750743 prot_M7XIC1 + UDP-N-acetyl-alpha-D-glucosamine → chitin + H+ + UDP | cytoplasm | 2.4.1.16 | RHTO_03942 | -
chitin synthase | 0.0694681 prot_M7WCS9 + UDP-N-acetyl-alpha-D-glucosamine → chitin + H+ + UDP | cytoplasm | 2.4.1.16 | RHTO_06603 | -
chitin synthase | 0.154684 prot_M7WSN0 + UDP-N-acetyl-alpha-D-glucosamine → chitin + H+ + UDP | cytoplasm | 2.4.1.16 | RHTO_07316 | -
chitin synthase | 0.100041 prot_M7WQ19 + UDP-N-acetyl-alpha-D-glucosamine → chitin + H+ + UDP | cytoplasm | 2.4.1.16 | RHTO_07980 | -
UDP-N-acetylglucosamine diphosphorylase (reversible) | 1.77149 prot_M7XPM3 + diphosphate + UDP-N-acetyl-alpha-D-glucosamine → H+ + N-acetyl-alpha-D-glucosamine 1-phosphate + UTP | cytoplasm | 2.7.7.23 | RHTO_00287 | -
phosphoacetylglucosamine mutase (reversible) | 5.60865 prot_M7XCR6 + N-acetyl-alpha-D-glucosamine 1-phosphate → N-acetyl-D-glucosamine 6-phosphate | cytoplasm | 5.4.2.3 | RHTO_01639 | -
N-acetylglucosamine-6-phosphate synthase (reversible) | 0.140139 prot_M7X304 + CoA + H+ + N-acetyl-D-glucosamine 6-phosphate → acetyl-CoA + alpha-D-glucosamine 6-phosphate | cytoplasm | 2.3.1.4 | RHTO_04876 | -
N-acetylglucosamine-6-phosphate synthase | 0.140139 prot_M7X304 + acetyl-CoA + alpha-D-glucosamine 6-phosphate → CoA + H+ + N-acetyl-D-glucosamine 6-phosphate | cytoplasm | 2.3.1.4 | RHTO_04876 | -
phosphoacetylglucosamine mutase | 5.60865 prot_M7XCR6 + N-acetyl-D-glucosamine 6-phosphate → N-acetyl-alpha-D-glucosamine 1-phosphate | cytoplasm | 5.4.2.3 | RHTO_01639 | -
phosphoglucosamine mutase (reversible) | 5.60865 prot_M7XCR6 + alpha-D-glucosamine 6-phosphate → alpha-D-glucosamine 1-phosphate | cytoplasm | 5.4.2.3 | RHTO_01639 | -
phosphoglucosamine mutase | 5.60865 prot_M7XCR6 + alpha-D-glucosamine 1-phosphate → alpha-D-glucosamine 6-phosphate | cytoplasm | 5.4.2.3 | RHTO_01639 | -
glutamine-fructose-6-phosphate transaminase | 0.621941 prot_M7WSE0 + D-fructose 6-phosphate + L-glutamine → alpha-D-glucosamine 6-phosphate + L-glutamate | cytoplasm | 2.6.1.16 | RHTO_02328 | -
glutamine-fructose-6-phosphate transaminase | 0.202269 prot_M7WSS6 + D-fructose 6-phosphate + L-glutamine → alpha-D-glucosamine 6-phosphate + L-glutamate | cytoplasm | 2.6.1.16 | RHTO_02329 | -
mannose-6-phosphate isomerase (reversible) | 0.0908176 prot_M7XW21 + D-fructose 6-phosphate → D-mannose 6-phosphate | cytoplasm | 5.3.1.8 | RHTO_04622 | -
mannose-6-phosphate isomerase | 0.000543749 prot_M7XW21 + D-mannose 6-phosphate → D-fructose 6-phosphate | cytoplasm | 5.3.1.8 | RHTO_04622 | -
phosphomannomutase (reversible) | 0.0610082 prot_M7XHN3 + D-mannose 6-phosphate → D-mannose 1-phosphate | cytoplasm | 5.4.2.8 | RHTO_04193 | -
mannose-1-phosphate guanylyltransferase | 0.0567948 prot_M7WK31 + D-mannose 1-phosphate + GTP + H+ → diphosphate + GDP-alpha-D-mannose | cytoplasm | 2.7.7.13 | RHTO_02463 | -
phosphomannomutase | 1.87045 prot_M7XHN3 + D-mannose 1-phosphate → D-mannose 6-phosphate | cytoplasm | 5.4.2.8 | RHTO_04193 | -
hexokinase (D-fructose:ATP) | 8.02098 prot_M7XUZ4 + ATP + D-fructose → ADP + D-fructose 6-phosphate + H+ | cytoplasm | 2.7.1.1 | RHTO_06072 | -
hexokinase (D-fructose:ATP) | 1.28815 prot_M7X0J8 + ATP + D-fructose → ADP + D-fructose 6-phosphate + H+ | cytoplasm | 2.7.1.1 | RHTO_06870 | -
hexokinase (D-glucose:ATP) | 6.66386 prot_M7XUZ4 + ATP + D-glucose → ADP + D-glucose 6-phosphate + H+ | cytoplasm | 2.7.1.1, 2.7.1.2 | RHTO_06072 | -
hexokinase (D-glucose:ATP) | 0.154096 prot_M7X0J8 + ATP + D-glucose → ADP + D-glucose 6-phosphate + H+ | cytoplasm | 2.7.1.1, 2.7.1.2 | RHTO_06870 | -
hexokinase (D-mannose:ATP) | 6.66386 prot_M7XUZ4 + ATP + D-mannose → ADP + D-mannose 6-phosphate + H+ | cytoplasm | 2.7.1.1 | RHTO_06072 | -
hexokinase (D-mannose:ATP) | 1.54096 prot_M7X0J8 + ATP + D-mannose → ADP + D-mannose 6-phosphate + H+ | cytoplasm | 2.7.1.1 | RHTO_06870 | -
ATP:D-glucosamine 6-phosphotransferase | D-glucosamine + 3.26896 prot_M7XUZ4 + ATP → ADP + alpha-D-glucosamine 6-phosphate + H+ | cytoplasm | 2.7.1.1 | RHTO_06072 | -
ATP:D-glucosamine 6-phosphotransferase | D-glucosamine + 1.12818 prot_M7X0J8 + ATP → ADP + alpha-D-glucosamine 6-phosphate + H+ | cytoplasm | 2.7.1.1 | RHTO_06870 | -
phosphopentomutase | 0.0461635 prot_M7WTV5 + alpha-D-ribose 1-phosphate(2-) → ribose-5-phosphate | cytoplasm | 5.4.2.2, 5.4.2.7 | RHTO_01766 | -
phosphopentomutase (reversible) | 0.0461635 prot_M7WTV5 + ribose-5-phosphate → alpha-D-ribose 1-phosphate(2-) | cytoplasm | 5.4.2.2, 5.4.2.7 | RHTO_01766 | -
phosphopentomutase | 0.042389 prot_M7WYL9 + alpha-D-ribose 1-phosphate(2-) → ribose-5-phosphate | cytoplasm | 5.4.2.2, 5.4.2.7 | RHTO_07820 | -
phosphopentomutase (reversible) | 0.042389 prot_M7WYL9 + ribose-5-phosphate → alpha-D-ribose 1-phosphate(2-) | cytoplasm | 5.4.2.2, 5.4.2.7 | RHTO_07820 | -
NADH:ferricytochrome-b5 oxidoreductase | 0.00801364 prot_M7WUH8 [cytoplasm] + NADH [endoplasmic reticulum] + 2 Ferricytochrome b5 [endoplasmic reticulum] → H+ [endoplasmic reticulum] + NAD [endoplasmic reticulum] + 2 Ferrocytochrome b5 [endoplasmic reticulum] | several | 1.6.2.2 | RHTO_06231 | -
NADH:ferricytochrome-b5 oxidoreductase (reversible) | 0.0146917 prot_M7WUH8 [cytoplasm] + H+ [endoplasmic reticulum] + NAD [endoplasmic reticulum] + 2 Ferrocytochrome b5 [endoplasmic reticulum] → NADH [endoplasmic reticulum] + 2 Ferricytochrome b5 [endoplasmic reticulum] | several | 1.6.2.2 | RHTO_06231 | -
NADH:ferricytochrome-b5 oxidoreductase | 0.00997146 prot_M7WD54 [cytoplasm] + NADH [endoplasmic reticulum] + 2 Ferricytochrome b5 [endoplasmic reticulum] → H+ [endoplasmic reticulum] + NAD [endoplasmic reticulum] + 2 Ferrocytochrome b5 [endoplasmic reticulum] | several | 1.6.2.2 | RHTO_06455 | -
NADH:ferricytochrome-b5 oxidoreductase (reversible) | 0.018281 prot_M7WD54 [cytoplasm] + H+ [endoplasmic reticulum] + NAD [endoplasmic reticulum] + 2 Ferrocytochrome b5 [endoplasmic reticulum] → NADH [endoplasmic reticulum] + 2 Ferricytochrome b5 [endoplasmic reticulum] | several | 1.6.2.2 | RHTO_06455 | -
NADH-cytochrome b5 reductase 1 (EC 1.6.2.2) (Microsomal cytochrome b reductase) (P35) | 0.00801364 prot_M7WUH8 [cytoplasm] + NADH [mitochondrion] + 2 Ferricytochrome b5 [mitochondrion] → H+ [mitochondrion] + NAD [mitochondrion] + 2 Ferrocytochrome b5 [mitochondrion] | several | 1.6.2.2 | RHTO_06231 | -
NADH-cytochrome b5 reductase 1 (EC 1.6.2.2) (Microsomal cytochrome b reductase) (P35) (reversible) | 0.0146917 prot_M7WUH8 [cytoplasm] + H+ [mitochondrion] + NAD [mitochondrion] + 2 Ferrocytochrome b5 [mitochondrion] → NADH [mitochondrion] + 2 Ferricytochrome b5 [mitochondrion] | several | 1.6.2.2 | RHTO_06231 | -
NADH-cytochrome b5 reductase 1 (EC 1.6.2.2) (Microsomal cytochrome b reductase) (P35) | 0.00997146 prot_M7WD54 [cytoplasm] + NADH [mitochondrion] + 2 Ferricytochrome b5 [mitochondrion] → H+ [mitochondrion] + NAD [mitochondrion] + 2 Ferrocytochrome b5 [mitochondrion] | several | 1.6.2.2 | RHTO_06455 | -
NADH-cytochrome b5 reductase 1 (EC 1.6.2.2) (Microsomal cytochrome b reductase) (P35) (reversible) | 0.018281 prot_M7WD54 [cytoplasm] + H+ [mitochondrion] + NAD [mitochondrion] + 2 Ferrocytochrome b5 [mitochondrion] → NADH [mitochondrion] + 2 Ferricytochrome b5 [mitochondrion] | several | 1.6.2.2 | RHTO_06455 | -